iFF708 (TelmaAfonso/DeYeast): Reactions with no subsystem
Organism: Saccharomyces cerevisiae S288C
5 reactions.

1. citrate hidro lyase (cis-aconitate forming)
   citrate_C6H8O7 <=> hydroxide_H2O + cis-aconitate  (mitochondrion)

2. aconitate hydratase
   hydroxide_H2O + cis-aconitate <=> isocitrate_C6H8O7  (mitochondrion)

3. aconitate transport
   cis-aconitate [mitochondrion] => cis-aconitate [cytosol]

4. cis aconitate carboxy lyase
   cis-aconitate <=> Itaconate_cytosol + CO2_CO2  (cytosol)

5. Excretion of Itaconate
   Itaconate_cytosol [cytosol] => Itaconate_drain [boundary]